# Terpenoid backbone biosynthesis - Salmonella enterica subsp. enterica serovar Heidelberg B182
KEGG pathway shb00900
Organism: Salmonella enterica subsp. enterica serovar Heidelberg B182 (Prokaryotes > Bacteria > Enterobacteria > Salmonella)
Genes are placed on KEGG's reference pathway by orthology. The organism may not use every step.
Class: Metabolism > Metabolism of terpenoids and polyketides

Terpenoids, also known as isoprenoids, are a large class of natural products consisting of isoprene (C5) units. There are two biosynthetic pathways, the mevalonate pathway and the non-mevalonate pathway or the MEP/DOXP pathway, for the terpenoid building blocks: isopentenyl diphosphate (IPP) and dimethylallyl diphosphate (DMAPP). The action of prenyltransferases then generates higher-order building blocks: geranyl diphosphate (GPP), farsenyl diphosphate (FPP), and geranylgeranyl diphosphate (GGPP), which are the precursors of monoterpenoids (C10), sesquiterpenoids (C15), and diterpenoids (C20), respectively. Condensation of these building blocks gives rise to the precursors of sterols (C30) and carotenoids (C40). The MEP/DOXP pathway is absent in higher animals and fungi, but in green plants the MEP/DOXP and mevalonate pathways co-exist in separate cellular compartments. The MEP/DOXP pathway, operating in the plastids, is responsible for the formation of essential oil monoterpenes and linalyl acetate, some sesquiterpenes, diterpenes, and carotenoids and phytol. The mevalonate pathway, operating in the cytosol, gives rise to triterpenes, sterols, and most sesquiterpenes.

C5 isoprenoid biosynthesis, non-mevalonate pathway (module M00096, complete in this genome)
1. D-Glyceraldehyde 3-phosphate + Pyruvate <=> 1-Deoxy-D-xylulose 5-phosphate. Pyruvate + D-Glyceraldehyde 3-phosphate <=> 1-Deoxy-D-xylulose 5-phosphate + CO2 (R05636, EC 2.2.1.7). Catalysed by 1-deoxy-D-xylulose-5-phosphate synthase: SU5_01114.
2. 1-Deoxy-D-xylulose 5-phosphate => 2-C-Methyl-D-erythritol 4-phosphate. 2-C-Methyl-D-erythritol 4-phosphate + NADP+ <=> 1-Deoxy-D-xylulose 5-phosphate + NADPH + H+ (R05688, EC 1.1.1.267). Catalysed by 1-deoxy-D-xylulose-5-phosphate reductoisomerase: SU5_0869.
3. 2-C-Methyl-D-erythritol 4-phosphate => 4-(Cytidine 5'-diphospho)-2-C-methyl-D-erythritol. 2-C-Methyl-D-erythritol 4-phosphate + CTP <=> 4-(Cytidine 5'-diphospho)-2-C-methyl-D-erythritol + Diphosphate (R05633, EC 2.7.7.60). Catalysed by 2-C-methyl-D-erythritol 4-phosphate cytidylyltransferase: SU5_03411.
4. 4-(Cytidine 5'-diphospho)-2-C-methyl-D-erythritol => 2-Phospho-4-(cytidine 5'-diphospho)-2-C-methyl-D-erythritol. 4-(Cytidine 5'-diphospho)-2-C-methyl-D-erythritol + ATP <=> 2-Phospho-4-(cytidine 5'-diphospho)-2-C-methyl-D-erythritol + ADP (R05634, EC 2.7.1.148). Catalysed by 4-diphosphocytidyl-2-C-methyl-D-erythritol kinase: SU5_02383.
5. 2-Phospho-4-(cytidine 5'-diphospho)-2-C-methyl-D-erythritol => 2-C-Methyl-D-erythritol 2,4-cyclodiphosphate. 2-Phospho-4-(cytidine 5'-diphospho)-2-C-methyl-D-erythritol <=> 2-C-Methyl-D-erythritol 2,4-cyclodiphosphate + CMP (R05637, EC 4.6.1.12). Catalysed by 2-C-methyl-D-erythritol 2,4-cyclodiphosphate synthase: SU5_03410.
6. 2-C-Methyl-D-erythritol 2,4-cyclodiphosphate => 1-Hydroxy-2-methyl-2-butenyl 4-diphosphate. 2-C-Methyl-D-erythritol 2,4-cyclodiphosphate + 2 Reduced ferredoxin <=> 1-Hydroxy-2-methyl-2-butenyl 4-diphosphate + H2O + 2 Oxidized ferredoxin (R08689, EC 1.17.7.1). Catalysed by (E)-4-hydroxy-3-methylbut-2-enyl-diphosphate synthase: SU5_03120. Alternatively: 1-Hydroxy-2-methyl-2-butenyl 4-diphosphate + H2O + Oxidized flavodoxin <=> 2-C-Methyl-D-erythritol 2,4-cyclodiphosphate + Reduced flavodoxin (R10859, EC 1.17.7.3). Catalysed by (E)-4-hydroxy-3-methylbut-2-enyl-diphosphate synthase: SU5_03120.
7. 1-Hydroxy-2-methyl-2-butenyl 4-diphosphate => Isopentenyl diphosphate. 1-Hydroxy-2-methyl-2-butenyl 4-diphosphate + 2 Reduced ferredoxin + 2 H+ <=> Isopentenyl diphosphate + 2 Oxidized ferredoxin + H2O (R05884, EC 1.17.7.4). Catalysed by 4-hydroxy-3-methylbut-2-en-1-yl diphosphate reductase: SU5_0685.
8. Isopentenyl diphosphate <=> Dimethylallyl diphosphate (R01123, EC 5.3.3.2). Catalysed by isopentenyl-diphosphate Delta-isomerase: SU5_03540.

C10-C20 isoprenoid biosynthesis, bacteria (module M00364, complete in this genome)
1. Dimethylallyl diphosphate + Isopentenyl diphosphate => Geranyl diphosphate. Dimethylallyl diphosphate + Isopentenyl diphosphate <=> Diphosphate + Geranyl diphosphate (R01658, EC 2.5.1.1). Catalysed by farnesyl diphosphate synthase: SU5_01115.
2. Geranyl diphosphate + Isopentenyl diphosphate => trans,trans-Farnesyl diphosphate. Geranyl diphosphate + Isopentenyl diphosphate <=> Diphosphate + trans,trans-Farnesyl diphosphate (R02003, EC 2.5.1.10). Catalysed by farnesyl diphosphate synthase: SU5_01115.
3. trans,trans-Farnesyl diphosphate + Isopentenyl diphosphate => Geranylgeranyl diphosphate. Reaction R02061. No gene is listed for this step.

Further reactions
- Acetyl-CoA <=> Acetoacetyl-CoA. 2 Acetyl-CoA <=> CoA + Acetoacetyl-CoA (R00238, EC 2.3.1.9). Catalysed by acetyl-CoA C-acetyltransferase: SU5_03509.
- trans-Anhydromevalonate 5-phosphate => Isopentenyl phosphate. trans-Anhydromevalonate 5-phosphate <=> Isopentenyl phosphate + CO2 (R12895, EC 4.1.1.126). Catalysed by flavin prenyltransferase: SU5_02951, SU5_03400.
- 1-Hydroxy-2-methyl-2-butenyl 4-diphosphate => Dimethylallyl diphosphate. Dimethylallyl diphosphate + 2 Oxidized ferredoxin + H2O <=> 1-Hydroxy-2-methyl-2-butenyl 4-diphosphate + 2 Reduced ferredoxin + 2 H+ (R08210, EC 1.17.7.4). Catalysed by 4-hydroxy-3-methylbut-2-en-1-yl diphosphate reductase: SU5_0685.
- trans,trans-Farnesyl diphosphate => di-trans,poly-cis-Undecaprenyl diphosphate. trans,trans-Farnesyl diphosphate + 8 Isopentenyl diphosphate <=> di-trans,poly-cis-Undecaprenyl diphosphate + 8 Diphosphate (R06447, EC 2.5.1.31). Catalysed by undecaprenyl diphosphate synthase: SU5_0870.
- trans,trans-Farnesyl diphosphate => all-trans-Octaprenyl diphosphate. trans,trans-Farnesyl diphosphate + 5 Isopentenyl diphosphate <=> all-trans-Octaprenyl diphosphate + 5 Diphosphate (R09248, EC 2.5.1.90). Catalysed by octaprenyl-diphosphate synthase: SU5_03790.

Compounds on the reference map, across all species
Pyruvate; Acetyl-CoA; D-Glyceraldehyde 3-phosphate; Isopentenyl diphosphate; Dimethylallyl diphosphate; Acetoacetyl-CoA; Geranyl diphosphate; Geranylgeranyl diphosphate; (S)-3-Hydroxy-3-methylglutaryl-CoA; (R)-Mevalonate; trans,trans-Farnesyl diphosphate; (R)-5-Phosphomevalonate; (2E,6E)-Farnesol; (R)-5-Diphosphomevalonate; all-trans-Hexaprenyl diphosphate; cis-1,4-Polyisoprene; 2-trans,6-trans-Farnesal; all-trans-Nonaprenyl diphosphate; all-trans-Octaprenyl diphosphate; all-trans-Heptaprenyl diphosphate; Protein C-terminal S-farnesyl-L-cysteine; di-trans,poly-cis-Undecaprenyl diphosphate; Protein C-terminal S-farnesyl-L-cysteine methyl ester; Phytyl diphosphate; ditrans,polycis-Polyprenyl diphosphate; Polyprenol; 2-C-Methyl-D-erythritol 4-phosphate; 4-(Cytidine 5'-diphospho)-2-C-methyl-D-erythritol; 2-Phospho-4-(cytidine 5'-diphospho)-2-C-methyl-D-erythritol; 1-Deoxy-D-xylulose 5-phosphate; 2-C-Methyl-D-erythritol 2,4-cyclodiphosphate; 1-Hydroxy-2-methyl-2-butenyl 4-diphosphate; Isoprene; 2-cis,6-trans-Farnesyl diphosphate; all-trans-Decaprenyl diphosphate; trans,octacis-Decaprenyl diphosphate; Farnesylcysteine; 2-cis,6-cis-Farnesyl diphosphate; tritrans,heptacis-Undecaprenyl diphosphate; trans,polycis-Polyprenyl diphosphate; S-Farnesyl protein; trans,trans-Farnesyl phosphate; Isopentenyl phosphate; (R)-Mevalonate 3-phosphate; (R)-Mevalonate 3,5-bisphosphate; trans-Anhydromevalonate 5-phosphate

Modules complete in this genome
- C10-C20 isoprenoid biosynthesis, bacteria (M00364)
- C5 isoprenoid biosynthesis, non-mevalonate pathway (M00096)

Related pathways
- Glycolysis / Gluconeogenesis; Ubiquinone and other terpenoid-quinone biosynthesis; Cysteine and methionine metabolism
